Cardiolipin Biosynthesis CL(16:1(9Z)/14:0/20:2(11Z,14Z)/20:3(11Z,14Z,17Z)) (SMP0209444)

Organism: Homo sapiens
Category: Metabolite Pathway / Metabolic

Summary
Cardiolipin (CL) is an important component of the inner mitochondrial membrane where it constitutes about 20% of the total lipid composition. It is essential for the optimal function of numerous enzymes that are involved in mitochondrial energy metabolism (Wikipedia). Cardiolipin biosynthesis occurs mainly in the mitochondria, but there also exists an alternative synthesis route for CDP-diacylglycerol that takes place in the endoplasmic reticulum. This second route may supplement this pathway. All membrane-localized enzymes are coloured dark green in the image. First, dihydroxyacetone phosphate (or glycerone phosphate) from glycolysis is used by the cytosolic enzyme glycerol-3-phosphate dehydrogenase [NAD(+)] to synthesize sn-glycerol 3-phosphate. Second, the mitochondrial outer membrane enzyme glycerol-3-phosphate acyltransferase esterifies an acyl-group to the sn-1 position of sn-glycerol 3-phosphate to form 1-acyl-sn-glycerol 3-phosphate (lysophosphatidic acid or LPA). Third, the enzyme 1-acyl-sn-glycerol-3-phosphate acyltransferase converts LPA into phosphatidic acid (PA or 1,2-diacyl-sn-glycerol 3-phosphate) by esterifying an acyl-group to the sn-2 position of the glycerol backbone. PA is then transferred to the inner mitochondrial membrane to continue cardiolipin synthesis. Fourth, magnesium-dependent phosphatidate cytidylyltransferase catalyzes the conversion of PA into CDP-diacylglycerol. Fifth, CDP-diacylglycerol--glycerol-3-phosphate 3-phosphatidyltransferase synthesizes phosphatidylglycerophosphate (PGP). Sixth, phosphatidylglycerophosphatase and protein-tyrosine phosphatase dephosphorylates PGP to form phosphatidylglycerol (PG). Last, cardiolipin synthase catalyzes the synthesis of cardiolipin by transferring a phosphatidyl group from a second CDP-diacylglycerol to PG. It requires a divalent metal cation cofactor.

Reactions among these elements
1. Dihydroxyacetone phosphate + NADH => Glycerol 3-phosphate + NAD; catalysed by Glycerol-3-phosphate dehydrogenase [NAD(+)], cytoplasmic (GPD1)

Proteins
Glycerol-3-phosphate dehydrogenase [NAD(+)], cytoplasmic (GPD1, P21695); 1-Acyl-sn-glycerol-3-phosphate acyltransferase epsilon (AGPAT5, Q9NUQ2); Phosphatidate cytidylyltransferase 2 (CDS2, O95674); CDP-diacylglycerol--glycerol-3-phosphate 3-phosphatidyltransferase, mitochondrial (PGS1, Q32NB8); Phosphatidylglycerophosphatase and protein-tyrosine phosphatase 1 (PTPMT1, Q8WUK0); Cardiolipin synthase (CRLS1, Q9UJA2); Glycerol-3-phosphate acyltransferase

Genes in the diagram
GPAM

Metabolites
CDP-DG(16:1(9Z)/14:0); Coenzyme A; Cytidine monophosphate; Cytidine triphosphate; Dihydroxyacetone phosphate; Glycerol 3-phosphate; Hydrogen Ion; LysoPA(16:1(9Z)/0:0); NAD; NADH; PA(16:1(9Z)/14:0); PG(16:0/16:0); PGP(16:1(9Z)/14:0); Phosphate; Pyrophosphate; Tetradecanoyl-CoA ; Water

References
PMID 16678169, PMID 21173190, PMID 22409430, PMID 16460752, PMID 24549054, PMID 7772607, PMID 14702039, PMID 17974005